Folate biosynthesis in an organism or community that the file does not name
Subsystem of Streptococcus_37 (cgj-tang/MAMBO_MCMC_run), a genome-scale metabolic model of an organism or community that the file does not name. It holds 14 reactions and 7 genes.
The model file names no subsystems; reactions are grouped by the subsystem or pathway that their identifiers have in BiGG, VMH, KEGG or MetaCyc, so a group may be only a fragment of its pathway.

- H2O + GTP → Formamidopyrimidine nucleoside triphosphate in the cytosol_0. GTP 7,8-8,9-dihydrolase (EC 3.5.4.16), encoded by kb|g.3258.peg.583.
- H2O + Formamidopyrimidine nucleoside triphosphate ⇌ Formate + H+ + 2,5-Diaminopyrimidine nucleoside triphosphate in the cytosol_0. Formamidopyrimidine nucleoside triphosphate 7,8-8,9-dihydrolase (EC 3.5.4.16), encoded by kb|g.3258.peg.583.
- 2,5-Diaminopyrimidine nucleoside triphosphate ⇌ 2,5-Diamino-6-(5'-triphosphoryl-3',4'-trihydroxy-2'-oxopentyl)- amino-4-oxopyrimidine in the cytosol_0. GTP 7,8-8,9-dihydrolase (EC 3.5.4.16), encoded by kb|g.3258.peg.583.
- 2,5-Diamino-6-(5'-triphosphoryl-3',4'-trihydroxy-2'-oxopentyl)- amino-4-oxopyrimidine → H2O + 7,8-Dihydroneopterin 3'-triphosphate in the cytosol_0. 2-Amino-4-hydroxy-6-(erythro-1,2,3-trihydroxypropyl) (EC 3.5.4.16), encoded by kb|g.3258.peg.583.
- NADH + H+ + Dihydrobiopterin ⇌ NAD + Tetrahydrobiopterin in the cytosol_0. NADH:6,7-dihydropteridine oxidoreductase (EC 1.5.1.34, 1.6.99.7), encoded by kb|g.3258.peg.1866.
- NADPH + H+ + Dihydrobiopterin ⇌ NADP + Tetrahydrobiopterin in the cytosol_0. NADPH:6,7-dihydropteridine oxidoreductase (EC 1.5.1.34), encoded by kb|g.3258.peg.1866.
- Dihydroneopterin ⇌ Glycolaldehyde + 6-hydroxymethyl dihydropterin in the cytosol_0. 2-Amino-4-hydroxy-6-(D-erythro-1,2,3-trihydroxypropyl)-7,8- (EC 4.1.2.25), encoded by kb|g.3258.peg.683.
- ABEE + 6-hydroxymethyl dihydropterin ⇌ H2O + Dihydropteroate in the cytosol_0. 2-Amino-4-hydroxy-6-hydroxymethyl-7,8-dihydropteridine:4- (EC 2.5.1.15), encoded by kb|g.3258.peg.787.
- ATP + L-Glutamate + Dihydropteroate → ADP + Phosphate + H+ + Dihydrofolate in the cytosol_0. 7,8-dihydropteroate:L-glutamate ligase (ADP-forming) (EC 6.3.2.12, 6.3.2.17), encoded by ((kb|g.3258.peg.703) or (kb|g.3258.peg.918)) and ((kb|g.3258.peg.703) or (kb|g.3258.peg.918)).
- ATP + 6-hydroxymethyl dihydropterin ⇌ AMP + 2-Amino-4-hydroxy-6-hydroxymethyl-7-8-dihydropteridinediphosphate in the cytosol_0. ATP:2-amino-4-hydroxy-6-hydroxymethyl-7,8-dihydropteridine (EC 2.7.6.3), encoded by kb|g.3258.peg.683.
- ABEE + 2-Amino-4-hydroxy-6-hydroxymethyl-7-8-dihydropteridinediphosphate → PPi + Dihydropteroate in the cytosol_0. 2-Amino-4-hydroxy-6-hydroxymethyl-7,8-dihydropteridine- (EC 2.5.1.15), encoded by kb|g.3258.peg.787.
- L-Glutamine + Chorismate ⇌ L-Glutamate + ADC in the cytosol_0. chorismate:L-glutamine aminotransferase (EC 2.6.1.85), encoded by kb|g.3258.peg.79.
- ATP + L-Glutamate + Tetrahydrofolate → ADP + Phosphate + H+ + THF-L-glutamate in the cytosol_0. Tetrahydrofolate:L-glutamate gamma-ligase (ADP-forming) (EC 6.3.2.17), encoded by ((kb|g.3258.peg.703) or (kb|g.3258.peg.918)) and ((kb|g.3258.peg.703) or (kb|g.3258.peg.918)).
- ADC → Pyruvate + H+ + ABEE in the cytosol_0. 4-amino-4-deoxychorismate pyruvate-lyase (EC 4.1.3.38), encoded by kb|g.3258.peg.79.

Genes: kb|g.3258.peg.583, kb|g.3258.peg.79, kb|g.3258.peg.703, kb|g.3258.peg.918, kb|g.3258.peg.787, kb|g.3258.peg.1866, kb|g.3258.peg.683